Pyrimidine catabolism in Salmonella enterica subsp enterica serovar Typhimurium str T000240
Subsystem of AGORA2 Salmonella enterica subsp enterica serovar Typhimurium str T000240, a genome-scale metabolic model of Salmonella enterica subsp enterica serovar Typhimurium str T000240, version 2.01. It holds 16 reactions and 21 genes.

reaction | equation | compartment | EC | gene rule | PMID
2DOHMC5DPT: ATP:2-deoxy-5-hydroxymethylcytidine-5-diphosphate phosphotransferase | 2-Deoxy-5-hydroxymethylcytidine-5-diphosphate + ATP <=> 2-Deoxy-5-hydroxymethylcytidine-5-triphosphate + ADP | cytosol | - | WP_000963846.1 | -
CSND: Cytosine Deaminase | cytosine + H2O + H+ => Ammonium + uracil | cytosol | 3.5.4.1 | AX02_RS21870 or WP_001180690.1 | -
PYNP2r: Pyrimidine-Nucleoside Phosphorylase (Uracil) | phosphate + Uridine <=> alpha-D-Ribose 1-phosphate + uracil | cytosol | 2.4.2.2, 2.4.2.3 | AX02_RS00470 or WP_000045169.1 | -
DCTPAH: dCTP aminohydrolase (dUMP-forming) | dCTP + 2 H2O => dUMP + Ammonium + Diphosphate | cytosol | - | AX02_RS15640 or WP_000553526.1 | -
NTD1: 5-Nucleotidase (dUMP) | dUMP + H2O => Deoxyuridine + phosphate | cytosol | 3.1.3.5, 3.1.3.89 | (AX02_RS03940 or AX02_RS06415 or WP_044815488.1 or AX02_RS01175) or AX02_RS19635 | -
DHPM1: Dihydropyrimidinase (5, 6-Dihydrouracil) | 5,6-dihydrouracil + H2O => N-carbamoyl-beta-alaninate + H+ | cytosol | 3.5.2.2 | AX02_RS17220 | -
DHPM2: Dihydropyrimidinase (Dihydrothymine) | 5,6-dihydrothymine + H2O => 3-Ureidoisobutyrate + H+ | cytosol | 3.5.2.2 | AX02_RS17220 | -
DUTPDP: DUTP Diphosphatase | dUTP + H2O => dUMP + H+ + Diphosphate | cytosol | 3.6.1.-, 3.6.1.23, 3.6.1.9 | (AX02_RS23960 or WP_000717792.1) or (WP_001738110.1 or WP_001281933.1 or AX02_RS21160) | -
MCSNAH1r: 5-Methylcytosine aminohydrolase | 5-Methylcytosine + H2O + H+ => Ammonium + Thymine | cytosol | 3.5.4.1 | WP_001180690.1 or AX02_RS21870 | -
TMDPP: Thymidine Phosphorylase | phosphate + Thymidine <=> 2-Deoxy-D-ribose 1-phosphate + Thymine | cytosol | 2.4.2.2, 2.4.2.4 | WP_000477838.1 or AX02_RS03600 | -
NTD2: 5-Nucleotidase (UMP) | H2O + UMP => phosphate + Uridine | cytosol | 3.1.3.5 | AX02_RS01175 or AX02_RS06415 or WP_044815488.1 or AX02_RS03940 | -
NTD3: 5-Nucleotidase (dCMP) | dCMP + H2O => Deoxycytidine + phosphate | cytosol | 3.1.3.5, 3.1.3.89 | AX02_RS01175 or WP_044815488.1 or AX02_RS06415 or AX02_RS03940 | -
DCYTD: Deoxycytidine Deaminase | Deoxycytidine + H2O + H+ => Deoxyuridine + Ammonium | cytosol | 3.5.4.5 | (AX02_RS15640 or WP_000553526.1) or AX02_RS06655 | -
NTD4: 5-Nucleotidase (CMP) | CMP + H2O => Cytidine + phosphate | cytosol | 3.1.3.5, 3.1.3.91 | AX02_RS01175 or AX02_RS03940 or WP_044815488.1 or AX02_RS06415 | -
CYTD: Cytidine Deaminase | Cytidine + H2O + H+ => Ammonium + Uridine | cytosol | 3.5.4.5 | (WP_000553526.1 or AX02_RS15640) or AX02_RS06655 | -
NTD5: 5-Nucleotidase (dTMP) | dTMP + H2O => phosphate + Thymidine | cytosol | 3.1.3.35, 3.1.3.5, 3.1.3.89 | AX02_RS01175 or AX02_RS03940 or AX02_RS06415 or WP_044815488.1 | -

Genes: WP_000963846.1, AX02_RS21870, WP_001180690.1, WP_000553526.1, AX02_RS15640, AX02_RS06655, AX02_RS17220, AX02_RS23960, WP_000717792.1, WP_001738110.1, WP_001281933.1, AX02_RS21160, AX02_RS03940, AX02_RS06415, WP_044815488.1, AX02_RS01175, AX02_RS19635, AX02_RS00470, WP_000045169.1, WP_000477838.1, AX02_RS03600